Starch and sucrose metabolism in Enterococcus faecalis OG1RF, ATCC 47077
Subsystem of AGORA 1.03 Enterococcus faecalis OG1RF, ATCC 47077, a genome-scale metabolic model of Enterococcus faecalis OG1RF, ATCC 47077. It holds 12 reactions and 13 genes.

1. 1,4-beta-D-Glucan glucohydrolase (BGLA), EC 3.2.1.21, 3.2.1.74
   cellobiose + Water => 2 D-glucose  (cytosol)
   Genes: 474186.10.peg.991 or 474186.10.peg.741 or 474186.10.peg.1298 or 474186.10.peg.996

2. beta-glucosidase (methyl-alpha-D-glucoside) (MADGBG)
   Water + alpha-Methyl-D-glucoside <=> D-glucose + methanol  (cytosol)
   Genes: 474186.10.peg.991 or 474186.10.peg.741 or 474186.10.peg.1298 or 474186.10.peg.996

3. beta-glucosidase (MBDGBG)
   Water + beta-Methylglucoside <=> D-glucose + methanol  (cytosol)
   Genes: 474186.10.peg.991 or 474186.10.peg.741 or 474186.10.peg.1298 or 474186.10.peg.996

4. Maltose phosphorylase (MLTP4)
   Maltose + hydrogenphosphate <=> beta D-Glucose 1-phosphate + D-glucose  (cytosol)
   Genes: 474186.10.peg.672

5. alpha,alpha-Trehalose:orthophosphate beta-D-glucosyltransferase (TREGLUDR2)
   hydrogenphosphate + Trehalose <=> beta D-Glucose 1-phosphate + D-glucose  (cytosol)
   Genes: 474186.10.peg.672

6. 1,4-beta-D-Glucan glucohydrolase, reversible (BGLAr)
   cellobiose + Water <=> 2 beta D-glucose  (cytosol)
   Genes: 474186.10.peg.991 or 474186.10.peg.741 or 474186.10.peg.1298 or 474186.10.peg.996

7. beta-fructofuranosidase (FFSD), EC 3.2.1.26
   Water + Sucrose 6-phosphate => D-Fructose + D-Glucose 6-phosphate  (cytosol)

8. trehalose 6-phosphate:phosphate b-D-glucosyltransferase (TRE6PPGT)
   hydrogenphosphate + alpha,alpha-Trehalose 6-phosphate <=> D-Glucose 1-phosphate + D-Glucose 6-phosphate  (cytosol)
   Genes: 474186.10.peg.2395

9. Alpha-Glucosidase (MALT), EC 3.2.1.20
   Water + Maltose => 2 D-glucose  (cytosol)
   Genes: 474186.10.peg.1116 or 474186.10.peg.1503

10. maltose-6-phosphate hydrolase (MALT6PH)
   Water + Maltose 6-phosphate => D-Glucose 6-phosphate + D-glucose  (cytosol)

11. maltose O-acetyltransferase (MALTATr), EC 2.3.1.79
   Acetyl-CoA + Maltose <=> Acetyl-maltose + Coenzyme A  (cytosol)
   Genes: 474186.10.peg.191 or 474186.10.peg.2212 or 474186.10.peg.829

12. trehalose-6-phosphate hydrolase (TRE6PH), EC 3.2.1.122, 3.2.1.93
   Water + alpha,alpha-Trehalose 6-phosphate => D-Glucose 6-phosphate + D-glucose  (cytosol)
   Genes: 474186.10.peg.1115 or 474186.10.peg.1569

Genes: 474186.10.peg.991, 474186.10.peg.741, 474186.10.peg.1298, 474186.10.peg.996, 474186.10.peg.1116, 474186.10.peg.1503, 474186.10.peg.191, 474186.10.peg.2212, 474186.10.peg.829, 474186.10.peg.672, 474186.10.peg.1115, 474186.10.peg.1569, 474186.10.peg.2395